pyrimidine conversions in Campylobacter jejuni subsp. jejuni NCTC 11168 = ATCC 700819
Subsystem of Campylobacter_jejuni_subsp._jejuni_NCTC_11168_SEED_model (yw595/SEED), a genome-scale metabolic model of Campylobacter jejuni subsp. jejuni NCTC 11168 = ATCC 700819. It holds 13 reactions and 6 genes.

- ATP + dTMP ⇌ ADP + dTDP in the cytosol. ATP:dTMP phosphotransferase (EC 2.7.4.9), encoded by peg.705.
- ATP + dTDP ⇌ ADP + TTP in the cytosol. ATP:nucleoside-diphosphate phosphatransferase (EC 2.7.4.6), encoded by peg.301.
- ATP + IDP ⇌ ADP + ITP in the cytosol. ATP:nucleoside-diphosphate phosphatransferase (EC 2.7.4.6), encoded by peg.301.
- ATP + CDP ⇌ ADP + CTP in the cytosol. ATP:nucleoside-diphosphate phosphatransferase (EC 2.7.4.6), encoded by peg.301.
- ATP + NH3 + UTP ⇌ ADP + Phosphate + CTP + 2 H+ in the cytosol. UTP:ammonia ligase(ADP-forming) (EC 6.3.4.2), encoded by peg.27.
- H2O + CTP + H+ → NH3 + UTP in the cytosol. CTP aminohydrolase (EC 3.5.4.13), encoded by peg.1216.
- H2O + ATP + L-Glutamine + UTP → ADP + Phosphate + L-Glutamate + CTP + 2 H+ in the cytosol. UTP:ammonia ligase(ADP-forming) (EC 6.3.4.2), encoded by peg.27.
- ATP + UDP ⇌ ADP + UTP in the cytosol. ATP:nucleoside-diphosphate phosphatransferase (EC 2.7.4.6), encoded by peg.301.
- ATP + dCDP ⇌ ADP + dCTP in the cytosol. ATP:nucleoside-diphosphate phosphatransferase (EC 2.7.4.6), encoded by peg.301.
- H2O + H+ + dCTP → NH3 + dUTP in the cytosol. dCTP aminohydrolase (EC 3.5.4.13), encoded by peg.1216.
- ATP + dUDP ⇌ ADP + dUTP in the cytosol. ATP:nucleoside-diphosphate phosphatransferase (EC 2.7.4.6), encoded by peg.301.
- NADPH + H+ + trdox ⇌ NADP + trdrd in the cytosol. TRDR (EC 1.8.1.9), encoded by peg.135.
- Uracil + PRPP → PPi + UMP in the cytosol. UMP:pyrophosphate phosphoribosyltransferase (EC 2.4.2.9), encoded by peg.1210.